Reactions with no subsystem in [Clostridium] scindens (part 2 of 2)
Subsystem of 29347.0 (lanl/friendlyNets), a genome-scale metabolic model of [Clostridium] scindens. It holds 265 reactions and 233 genes.

- TTP + NAD => dTDP + NADP + H+ in the cytosol. NAD kinase (dTTP) (EC 2.7.1.23), encoded by QYX25459.1.
- gly-pro-L + H2O => Glycine + L-Proline in the cytosol. methionyl aminopeptidase, encoded by QYX26463.1 or QYX27190.1 or QYX28947.1.
- fa4 + ATP + CoA => fa4coa + PPi + AMP in the cytosol. FACOAL150(anteiso) (EC 6.2.1.3), encoded by QYX25970.1 or QYX27361.1 or QYX25633.1.
- L-Lactate + Ubiquinone-8 => Ubiquinol-8 + Pyruvate in the cytosol. lactate oxidation (EC 1.1.2.3), encoded by QYX28169.1.
- UTP + Pyruvate => UDP + Phosphoenolpyruvate + H+ in the cytosol. UTP:pyruvate 2-O-phosphotransferase (EC 2.7.1.40), encoded by QYX27337.1 or QYX28736.1.
- Reducedferredoxin + CO2 + Acetyl-CoA + H+ <=> Oxidizedferredoxin + CoA + Pyruvate in the cytosol. pyruvate ferredoxin oxidoreductase (EC 1.2.7.1), encoded by QYX26176.1 or QYX28192.1 or QYX26194.1 or QYX26173.1 or QYX28195.1 or QYX28193.1 or QYX26174.1 or QYX28194.1.
- Pyruvate + CTP => Phosphoenolpyruvate + H+ + CDP in the cytosol. CTP:pyruvate 2-O-phosphotransferase (EC 2.7.1.40), encoded by QYX27337.1 or QYX28736.1.
- H2O + ATP + CO2 + Pyruvate => ADP + Phosphate + Oxaloacetate + 2 H+ in the cytosol. pyruvate carboxylase, no gene assigned.
- Indolepyruvate + CoA + Oxidizedferredoxin <=> S-2-(Indol-3-yl)acetyl-CoA + CO2 + Reducedferredoxin in the cytosol. 3-(indol-3-yl)pyruvate:ferredoxin oxidoreductase (decarboxylating,CoA-indole-acetylating) (EC 1.2.7.8), encoded by QYX28912.1 or QYX28261.1 or QYX26024.1 or QYX28260.1.
- 1,2-Diisopentadecanoyl-sn-glycerol + ATP <=> 1,2-diisopentadecanoyl-sn-glycerol 3-phosphate + ADP in the cytosol. isopentadecanoyl-Diacylglycerol kinase (EC 2.7.1.107), encoded by QYX28134.1.
- CTP + 1,2-diisopentadecanoyl-sn-glycerol 3-phosphate => PPi + H+ + CDP-1,2-diisopentadecanoylglycerol in the cytosol. isopentadecanoyl-phosphatidate cytidylyltransferase (EC 2.7.7.41), encoded by QYX28569.1.
- 1,2-Diacyl-sn-glycerol dioctadec-11-enoyl + ATP <=> 1,2-dioctadec-11-enoyl-sn-glycerol 3-phosphate + ADP in the cytosol. diacylglycerol kinase (n-C18:1) (EC 2.7.1.107), encoded by QYX28134.1.
- CTP + 1,2-dioctadec-11-enoyl-sn-glycerol 3-phosphate => PPi + H+ + CDP-1,2-dioctadec-11-enoylglycerol in the cytosol. CDP-diacylglycerol synthetase (n-C18:1) (EC 2.7.7.41), encoded by QYX28569.1.
- 1,2-Diacyl-sn-glycerol dihexadecanoyl + ATP => 1,2-dihexadecanoyl-sn-glycerol 3-phosphate + ADP in the cytosol. diacylglycerol kinase (n-C16:0) (EC 2.7.1.107), encoded by QYX28134.1.
- CTP + 1,2-dihexadecanoyl-sn-glycerol 3-phosphate => PPi + H+ + CDP-1,2-dihexadecanoylglycerol in the cytosol. CDP-diacylglycerol synthetase (n-C16:0) (EC 2.7.7.41), encoded by QYX28569.1.
- Undecaprenyl-diphospho-N-acetylmuramoyl-(N-acetylglucosamine)-L-alanyl-D-glutamyl-L-lysyl-D-alanyl-D-alanine + ATP + NH3 => Undecaprenyl-diphospho-N-acetylmuramoyl-(N-acetylglucosamine)-L-alanyl-D-glutaminyl-L-lysyl-D-alanyl-D-alanine + ADP + Phosphate + H+ in the cytosol. Undecaprenyl-diphospho-N-acetylmuramoyl-(N-acetylglucosamine)- (EC 6.3.1.2), encoded by QYX27779.1.
- H+ + dATP + GMP <=> GDP + dADP in the cytosol. guanylate kinase (GMP:dATP), encoded by QYX28717.1.
- 6-methyl-3-hydroxy-octanoyl-ACP <=> 6-methyl-trans-oct-2-enoyl-ACP + H2O in the cytosol. 6-methyl-3-hydroxy-octanoyl-ACP hydro-lyase (EC 4.2.1.0), encoded by QYX26560.1.
- => RNA transcription in the cytosol. RNA transcription, encoded by (QYX26772.1 or QYX26773.1) and QYX27072.1 and QYX28755.1 and QYX28625.1 and QYX27298.1 and QYX26456.1 and (QYX26772.1 or QYX26773.1) and QYX25496.1.
- 1,2-Diisotetradecanoyl-sn-glycerol + UDP-glucose <=> Monoglucosyl-1,2 diisotetradecanoylglycerol + UDP in the cytosol. isotetradecanoyl-UDP-glucosyltransferase (monoglucosyl), encoded by QYX28289.1.
- UDP-glucose + Monoglucosyl-1,2 diisotetradecanoylglycerol <=> Diglucosyl-1,2 diisotetradecanoylglycerol + UDP in the cytosol. isotetradecanoyl-UDP-glucosyltransferase (diglucosyl), encoded by QYX28289.1.
- two linked disacharide pentapeptide and tetrapeptide murein units (uncrosslinked, middle of chain) + H2O <=> D-Alanine + two linked disacharide tetrapeptide murein units (uncrosslinked, middle of chain) in the cytosol. murein D,D-carboxypeptidase (murein5p4p) (periplasm) (EC 3.4.16.4), encoded by QYX25538.1 or QYX25534.1 or QYX28550.1 or QYX28960.1 or QYX27884.1.
- 24 D-Alanine + Myristoyllipoteichoic acid (n=24), linked, unsubstituted + 24 ATP => Myristoyllipoteichoic acid (n=24), linked, D-alanine substituted + 24 PPi + 24 AMP + 50 H+ in the cytosol. myristoyl-lipoteichoic acid synthesis (n=24), unlinked, D-alanine substituted, encoded by QYX27349.1.
- Isopentadecanoyllipoteichoic acid (n=24), linked, unsubstituted + 24 ATP + 24 D-Alanine => Isopentadecanoyllipoteichoic acid (n=24), linked, D-alanine substituted + 24 PPi + 24 AMP + 48 H+ in the cytosol. isopentadecanoyl-lipoteichoic acid synthesis (n=24), unlinked, D-alanine substituted, encoded by QYX27349.1.
- Isotetradecanoyllipoteichoic acid (n=24), linked, unsubstituted + 24 ATP + 24 D-Alanine => Isotetradecanoyllipoteichoic acid (n=24), linked, D-alanine substituted + 24 PPi + 24 AMP + 48 H+ in the cytosol. isotetradecanoyl-lipoteichoic acid synthesis (n=24), unlinked, D-alanine substituted, encoded by QYX27349.1.
- UDP-N-acetylmuramoyl-L-alanyl-D-gamma-glutamyl-meso-2,6-diaminopimelate-D-alanine + H2O <=> UDP-N-acetylmuramoyl-L-alanyl-D-gamma-glutamyl-meso-2-6-diaminopimelate + D-Alanine in the cytosol. UDP-N-acetylmuramoyl-L-alanyl-D-gamma-glutamyl-meso-2,6-diaminopimelate-D-alanine L,D-carboxypeptidase, encoded by QYX28788.1.
- Palmitoyllipoteichoic acid (n=24), linked, unsubstituted + 24 ATP + 24 D-Alanine => Palmitoyllipoteichoic acid (n=24), linked, D-alanine substituted + 24 PPi + 24 AMP + 48 H+ in the cytosol. palmitoyl-lipoteichoic acid synthesis (n=24), unlinked, D-alanine substituted, encoded by QYX27349.1.
- Isohexadecanoyllipoteichoic acid (n=24), linked, unsubstituted + 24 ATP + 24 D-Alanine => Isohexadecanoyllipoteichoic acid (n=24), linked, D-alanine substituted + 24 PPi + 24 AMP + 48 H+ in the cytosol. isohexadecanoyl-lipoteichoic acid synthesis (n=24), unlinked, D-alanine substituted, encoded by QYX27349.1.
- Anteisopentadecanoyllipoteichoic acid (n=24), linked, unsubstituted + 24 ATP + 24 D-Alanine => Anteisopentadecanoyllipoteichoic acid (n=24), linked, D-alanine substituted + 24 PPi + 24 AMP + 47 H+ in the cytosol. anteisopentadecanoyl-lipoteichoic acid synthesis (n=24), unlinked, D-alanine substituted, encoded by QYX27349.1.
- 45 ATP + 45 D-Alanine + Prenol-45n teichoic acid => Prenol-45n teichoic acid-alanine substituted + 45 PPi + 45 AMP + 90 H+ in the cytosol. D-alanine-poly(phosphoribitol) ligase (EC 6.1.1.13), encoded by QYX27347.1 and QYX27349.1 and QYX27346.1.
- Isoheptadecanoyllipoteichoic acid (n=24), linked, unsubstituted + 24 ATP + 24 D-Alanine => Isoheptadecanoyllipoteichoic acid (n=24), linked, D-alanine substituted + 24 PPi + 24 AMP + 48 H+ in the cytosol. isoheptadecanoyl-lipoteichoic acid synthesis (n=24), unlinked, D-alanine substituted, encoded by QYX27349.1.
- two disacharide linked murein units, pentapeptide crosslinked tetrapeptide (A2pm->D-ala) (middle of chain) + H2O <=> D-Alanine + two disacharide linked murein units, tetrapeptide corsslinked tetrapeptide (A2pm->D-ala) (middle of chain) in the cytosol. murein D,D-carboxypeptidase (murein5px4p) (periplasm) (EC 3.4.16.4), encoded by QYX25538.1 or QYX25534.1 or QYX28550.1 or QYX28960.1 or QYX27884.1.
- Anteisoheptadecanoyllipoteichoic acid (n=24), linked, unsubstituted + 24 ATP + 24 D-Alanine => Anteisoheptadecanoyllipoteichoic acid (n=24), linked, D-alanine substituted + 24 PPi + 24 AMP + 48 H+ in the cytosol. anteisoheptadecanoyl-lipoteichoic acid synthesis (n=24), unlinked, D-alanine substituted, encoded by QYX27349.1.
- Stearoyllipoteichoic acid (n=24), linked, unsubstituted + 24 ATP + 24 D-Alanine => Stearoyllipoteichoic acid (n=24), linked, D-alanine substituted + 24 PPi + 24 AMP + 48 H+ in the cytosol. stearoyl-lipoteichoic acid synthesis (n=24), unlinked, D-alanine substituted, encoded by QYX27349.1.
- two disacharide linked murein units, tetrapeptide corsslinked tetrapeptide (A2pm->D-ala) (middle of chain) + H2O <=> two linked disacharide tetrapeptide murein units (uncrosslinked, middle of chain) in the cytosol. murein D,D-endopeptidase (murein4px4p) (periplasm), encoded by QYX25538.1 or QYX25534.1 or QYX28550.1 or QYX28960.1 or QYX27884.1.
- (R)-3-hydroxy-cis-vacc-11-enoyl-[acyl-carrier protein] <=> trans-3-cis-11-vacceoyl-[acyl-carrier protein] + H2O in the cytosol. 3-hydroxyacyl-[acyl-carrier-protein] dehydratase (n-C18:1) (EC 4.2.1.61), encoded by QYX26560.1.
- Aminoacetaldehyde + H2O + NAD => NADH + Glycine + 2 H+ in the cytosol. aldehyde dehydrogenase (aminoacetaldehyde, NAD), encoded by QYX27877.1.
- Ala-Leu + H2O => L-Alanine + L-Leucine in the cytosol. aminopeptidase (EC 3.4.13.18), encoded by QYX26463.1 or QYX27190.1 or QYX28947.1.
- fa12 + ATP + CoA => fa12coa + PPi + AMP in the cytosol. FACOAL170(anteiso) (EC 6.2.1.3), encoded by QYX25970.1 or QYX27361.1 or QYX25633.1.
- => Protein biosynthesis in the cytosol. Protein biosynthesis, encoded by (QYX25792.1 and QYX26826.1 and QYX27129.1 and QYX27281.1 and QYX25700.1 and QYX26790.1 and QYX26482.1 and QYX25410.1 and QYX26467.1 and QYX26469.1 and QYX28538.1 and QYX25447.1 and QYX26472.1 and QYX25641.1 and QYX25678.1 and QYX26459.1 and QYX28015.1 and (QYX27835.1 or QYX27308.1 or QYX25791.1) and QYX26478.1 and QYX28752.1 and QYX25642.1 and QYX26481.1 and QYX26486.1 and (QYX27838.1 or QYX27309.1) and QYX28014.1 and QYX26485.1 and QYX26527.1 and QYX28003.1 and QYX25837.1 and QYX26475.1 and (QYX27310.1 or QYX27839.1) and QYX27073.1 and QYX27293.1 and QYX25629.1 and QYX26483.1 and QYX27837.1 and QYX26473.1 and QYX27045.1 and QYX26466.1 and QYX25599.1 and QYX26484.1 and QYX26059.1 and QYX26798.1 and QYX25449.1 and QYX26479.1 and QYX27978.1 and QYX25502.1 and QYX26476.1 and QYX25603.1 and QYX26794.1 and QYX26470.1 and QYX26471.1 and QYX27279.1 and QYX26460.1 and QYX26755.1 and QYX26128.1 and QYX25487.1 and QYX26468.1 and QYX26455.1 and QYX26457.1 and QYX28614.1 and QYX28179.1 and QYX25545.1 and QYX26756.1 and QYX26129.1 and QYX26458.1 and QYX26480.1 and QYX27061.1 and QYX26477.1 and QYX25412.1 and QYX26474.1) or QYX26789.1 or QYX26312.1 or QYX27184.1 or QYX26795.1.
- 1,2-Diacyl-sn-glycerol dioctadecanoyl + UDP-glucose <=> Monoglucosyl-1,2 distearoylglycerol + UDP in the cytosol. stearoyl-UDP-glucosyltransferase (monoglucosyl), encoded by QYX28289.1.
- UDP-glucose + Monoglucosyl-1,2 distearoylglycerol <=> Diglucosyl-1,2 distearoylglycerol + UDP in the cytosol. stearoyl-UDP-glucosyltransferase (diglucosyl), encoded by QYX28289.1.
- 24 CDPglycerol + Diglucosyl-1,2 distearoylglycerol => 24 CMP + 24 H+ + Stearoyllipoteichoic acid (n=24), linked, unsubstituted in the cytosol. stearoyl-lipoteichoic acid synthesis (n=24), linked, unsubstituted (EC 2.7.8.12), no gene assigned.
- 24 UDP-N-acetylglucosamine + Stearoyllipoteichoic acid (n=24), linked, unsubstituted => 24 UDP + Stearoyllipoteichoic acid (n=24), linked, N-acetyl-D-glucosamine in the cytosol. stearoyl-lipoteichoic acid synthesis (n=24), linked, N-acetylglucosamine substituted (EC 2.7.8.-), no gene assigned.
- 24 UDP-glucose + Stearoyllipoteichoic acid (n=24), linked, unsubstituted => 24 UDP + Stearoyllipoteichoic acid (n=24), linked, glucose substituted in the cytosol. stearoyl-lipoteichoic acid synthesis (n=24), linked, glucose substituted (EC 2.4.1.52), no gene assigned.
- 2-Demethylmenaquinol 8 + Fumarate <=> 2-Demethylmenaquinone 8 + Succinate in the cytosol. fumarate reductase (EC 1.3.99.1), encoded by QYX25830.1 or QYX28314.1.
- Menaquinol 8 + Fumarate <=> Menaquinone 8 + Succinate in the cytosol. fumarate reductase (EC 1.3.99.1), encoded by QYX25830.1 or QYX28314.1.
- L-Lactate + Menaquinone 8 => Pyruvate + Menaquinol 8 in the cytosol. L-Lactate dehydrogenase (menaquinone) (EC 1.1.2.3), encoded by QYX28169.1.
- DMSO + Menaquinol 8 <=> Methyl sulfide + H2O + Menaquinone 8 in the cytosol. Dimethyl sulfoxide reductase (Menaquinol 8), encoded by QYX28560.1.
- DMSO + 2-Demethylmenaquinol 8 <=> H2O + Methyl sulfide + 2-Demethylmenaquinone 8 in the cytosol. Dimethyl sulfoxide reductase (Demethylmenaquinol 8), encoded by QYX28560.1.
- (CH3)3NO + H+ + 2-Demethylmenaquinol 8 <=> (CH3)3N + H2O + 2-Demethylmenaquinone 8 in the cytosol. Trimethylamine N-oxide reductase (demethylmenaquinol 8), encoded by QYX28560.1.
- S-Adenosyl-L-methionine + 2-Demethylmenaquinone 8 => S-Adenosyl-homocysteine + H+ + Menaquinone 8 in the cytosol. S-adenosylmethione:2-demethylmenaquinone methyltransferase, no gene assigned.
- S-Adenosyl-L-methionine + 2 H+ + Cobalt-precorrin 2 <=> S-Adenosyl-homocysteine + Cobalt-precorrin 3 in the cytosol. Cobalt-precorrin-2 C(20)-methyltransferase (EC 2.1.1.151), encoded by QYX26108.1.
- ATP + Phosphate <=> ADP + PPi in the cytosol. polyphosphate kinase (EC 2.7.4.1), encoded by QYX25581.1.
- GDP-L-rhamnose + NADP <=> GDP-4-oxo-L-rhamnose + NADPH + H+ in the cytosol. dTDP-6-deoxy-L-mannose:NADP+ 4-oxidoreductase (EC 1.1.1.133), encoded by QYX25918.1 or QYX25423.1.
- Glyoxalate + H2O + NAD <=> Oxalate + NADH + 2 H+ in the cytosol. aldehyde dehydrogenase (glyoxylate, NAD), encoded by QYX27877.1.
- N-Acetyl-D-glucosamine(anhydrous)N-Acetylmuramyl-tripeptide + H2O <=> L-alanine-D-glutamate-meso-2,6-diaminoheptanedioate + N-Acetyl-D-glucosamine(anhydrous)N-Acetylmuramic acid in the cytosol. N-Acetyl-D-glucosamine(anhydrous)N-Acetylmuramyl-tripeptide amidase, encoded by QYX27030.1 or QYX26603.1 or QYX26667.1 or QYX25930.1 or QYX28396.1.
- 1,6-anhydrous-N-Acetylmuramyl-tripeptide + H2O <=> 1,6-anhydrous-N-Acetylmuramate + L-alanine-D-glutamate-meso-2,6-diaminoheptanedioate in the cytosol. anhydrous-N-Acetylmuramyl-tripeptide amidase, encoded by QYX27030.1 or QYX26603.1 or QYX26667.1 or QYX25930.1 or QYX28396.1.
- 1,6-anhydrous-N-Acetylmuramyl-tetrapeptide + H2O <=> L-alanine-D-glutamate-meso-2,6-diaminoheptanedioate-D-alanine + 1,6-anhydrous-N-Acetylmuramate in the cytosol. anhydrous-N-Acetylmuramyl-tetrapeptide amidase, encoded by QYX27030.1 or QYX26603.1 or QYX26667.1 or QYX25930.1 or QYX28396.1.
- N-Acetyl-D-glucosamine(anhydrous)N-Acetylmuramyl-tetrapeptide + H2O <=> L-alanine-D-glutamate-meso-2,6-diaminoheptanedioate-D-alanine + N-Acetyl-D-glucosamine(anhydrous)N-Acetylmuramic acid in the cytosol. N-Acetyl-D-glucosamine(anhydrous)N-Acetylmuramyl-tetrapeptide amidase, encoded by QYX27030.1 or QYX26603.1 or QYX26667.1 or QYX25930.1 or QYX28396.1.
- 1,2-Diisohexadecanoyl-sn-glycerol + ATP => ADP + 1,2-diisohexadecanoyl-sn-glycerol 3-phosphate in the cytosol. isohexadecanoyl-Diacylglycerol kinase (EC 2.7.1.107), encoded by QYX28134.1.
- 1,2-diisohexadecanoyl-sn-glycerol 3-phosphate + CTP => PPi + H+ + CDP-1,2-diisohexadecanoylglycerol in the cytosol. isohexadecanoyl-phosphatidate cytidylyltransferase (EC 2.7.7.41), encoded by QYX28569.1.
- 2-Acyl-sn-glycero-3-phosphoglycerol tetradec-7-enoyl + H2O => H+ + Glycerophosphoglycerol + tetradecenoate in the cytosol. Lysophospholipase L2 (2-acylglycerophosphoglycerol, n-C14:1) (EC 3.1.1.5), encoded by QYX27134.1 or QYX27676.1.
- ATP + 1,2-Diacyl-sn-glycerol dioctadecanoyl => ADP + 1,2-dioctadecanoyl-sn-glycerol 3-phosphate in the cytosol. diacylglycerol kinase (n-C18:0) (EC 2.7.1.107), encoded by QYX28134.1.
- 1,2-dioctadecanoyl-sn-glycerol 3-phosphate + CTP => CDP-1,2-dioctadecanoylglycerol + PPi + H+ in the cytosol. CDP-diacylglycerol synthetase (n-C18:0) (EC 2.7.7.41), encoded by QYX28569.1.
- NADH + H2O2 + H+ => 2 H2O + NAD in the cytosol. NADH:hydrogen-peroxide oxidoreductase (EC 1.11.1.1), encoded by QYX27787.1.
- 1-Deoxy-D-xylulose + ATP => ADP + H+ + 1-deoxy-D-xylulose5-phosphate in the cytosol. 1-Deoxy-D-xylulose kinase (EC 2.7.1.-), encoded by QYX26683.1 or QYX26678.1 or QYX26689.1 or QYX26433.1 or QYX26935.1 or QYX27465.1 or QYX27461.1 or QYX25748.1 or QYX26743.1 or QYX26674.1.
- H2O + 1,3-Bisphospho-D-glycerate => Phosphate + H+ + 3-Phosphoglycerate in the cytosol. 3-Phospho-D-glyceroyl phosphate phosphohydrolase (EC 3.6.1.7), encoded by QYX26232.1.
- D-Fructose + ATP => ADP + H+ + D-fructose-6-phosphate in the cytosol. ATP:D-fructose 6-phosphotransferase (EC 2.7.1.1, 2.7.1.4), encoded by QYX28204.1.
- D-glucose-6-phosphate <=> D-fructose-6-phosphate in the cytosol. D-glucose-6-phosphate aldose-ketose-isomerase (EC 5.3.1.9), encoded by QYX27005.1 or QYX26710.1.
- 1,2-Diisoheptadecanoyl-sn-glycerol + UDP-glucose <=> Monoglucosyl-1,2 diisoheptadecanoylglycerol + UDP in the cytosol. isoheptadecanoyl-UDP-glucosyltransferase (monoglucosyl), encoded by QYX28289.1.
- UDP-glucose + Monoglucosyl-1,2 diisoheptadecanoylglycerol <=> Diglucosyl-1,2 diisoheptadecanoylglycerol + UDP in the cytosol. isoheptadecanoyl-UDP-glucosyltransferase (diglucosyl), encoded by QYX28289.1.
- Octadecenoyl-ACP + H+ + 1-octadec-11-enoyl-sn-glycerol 3-phosphate => ACP + 1,2-dioctadec-11-enoyl-sn-glycerol 3-phosphate in the cytosol. 1-octadec-7-enoyl-sn-glycerol 3-phosphate O-acyltransferase (n-C18:1) (EC 2.3.1.51), encoded by QYX27358.1 or QYX27086.1.
- 13-methyl-3-hydroxy-tetra-decanoyl-ACP <=> 13-methyl-trans-tetra-dec-2-enoyl-ACP + H2O in the cytosol. 13-methyl-3-hydroxy-tetra-decanoyl-ACP hydro-lyase (EC 4.2.1.0), encoded by QYX26560.1.
- ATP + 1,2-Diisoheptadecanoyl-sn-glycerol <=> 1,2-diisoheptadecanoyl-sn-glycerol 3-phosphate + ADP in the cytosol. isoheptadecanoyl-Diacylglycerol kinase (EC 2.7.1.107), encoded by QYX28134.1.
- CTP + 1,2-diisoheptadecanoyl-sn-glycerol 3-phosphate => PPi + H+ + CDP-1,2-diisoheptadecanoylglycerol in the cytosol. isoheptadecanoyl-phosphatidate cytidylyltransferase (EC 2.7.7.41), encoded by QYX28569.1.
- R-3-Hydroxyoctadecanoyl-acyl-carrierprotein- <=> trans-octadec-2-enoyl-[acyl-carrier protein] + H2O in the cytosol. 3-hydroxyacyl-[acyl-carrier-protein] dehydratase (n-C18:0) (EC 4.2.1.61), encoded by QYX26560.1.
- 45 UDPglucuronate + 45 UDP-N-acetyl-D-galactosamine <=> teichuronic acid (GlcA + GalNac, 45 repeating unit) + 45 UDP + 45 UMP in the cytosol. teichuronic acid (n=45), unlinked, GalNAc-GlcA repeated, encoded by QYX28694.1.
- hexadecanoyl-acp + Malonyl-acyl-carrierprotein- => CO2 + ACP + 3-Oxooctodecanoyl-ACP in the cytosol. 3-Oxooctodecanoyl-ACP:malonyl-[acyl-carrier-protein] C-acyltransferase (decarboxylating) (EC 2.3.1.0), encoded by QYX26561.1.
- 3-Oxooctodecanoyl-ACP + NADPH + H+ <=> 3-Hydroxyoctodecanoyl-ACP + NADP in the cytosol. 3-Hydroxyoctodecanoyl-ACP:NADP+ oxidoreductase (EC 1.1.1.0), encoded by QYX26562.1.
- 3-Hydroxyoctodecanoyl-ACP <=> trans-Octodec-2-enoyl-ACP + H2O in the cytosol. trans-Octodec-2-enoyl-ACP hydro-lyase (EC 4.2.1.0), encoded by QYX26560.1.
- ATP + 1,2-Dianteisopentadecanoyl-sn-glycerol <=> ADP + 1,2-dianteisopentadecanoyl-sn-glycerol 3-phosphate in the cytosol. anteisopentadecanoyl-Diacylglycerol kinase (EC 2.7.1.107), encoded by QYX28134.1.
- 1,2-dianteisopentadecanoyl-sn-glycerol 3-phosphate + CTP => PPi + H+ + CDP-1,2-dianteisopentadecanoylglycerol in the cytosol. anteisopentadecanoyl-phosphatidate cytidylyltransferase (EC 2.7.7.41), encoded by QYX28569.1.
- 9-methyl-3-hydroxy-decanoyl-ACP <=> 9-methyl-trans-dec-2-enoyl-ACP + H2O in the cytosol. 9-methyl-3-hydroxy-decanoyl-ACP hydro-lyase (EC 4.2.1.0), encoded by QYX26560.1.
- 2-Acyl-sn-glycero-3-phosphoethanolamine tetradec-7-enoyl + H2O => H+ + Glycerophosphoethanolamine + tetradecenoate in the cytosol. Lysophospholipase L2 (2-acylglycerophosphoethanolamine, n-C14:1) (EC 3.1.1.5), encoded by QYX27134.1 or QYX27676.1.
- fa1 + ATP + CoA => fa1coa + PPi + AMP in the cytosol. FACOAL140(ISO) (EC 6.2.1.3), encoded by QYX25970.1 or QYX27361.1 or QYX25633.1.
- Isopentenyldiphosphate + pendp => PPi + H+ + all-trans-Hexaprenyl diphosphate in the cytosol. PPTT (EC 2.5.1.-, 2.5.1.33), encoded by QYX25556.1 or QYX25555.1.
- Isopentenyldiphosphate + all-trans-Hexaprenyl diphosphate => all-trans-Heptaprenyl diphosphate + PPi + H+ in the cytosol. trans-hexaprenyltranstransferase (EC 2.5.1.-, 2.5.1.30), encoded by QYX25556.1 or QYX25555.1.
- Isopentenyldiphosphate + all-trans-Heptaprenyl diphosphate => Farnesylfarnesylgeraniol + PPi + H+ in the cytosol. rxn12008 (EC 2.5.1.-), no gene assigned.
- fa11 + ATP + CoA => fa11coa + PPi + AMP in the cytosol. FACOAL170(ISO) (EC 6.2.1.3), encoded by QYX25970.1 or QYX27361.1 or QYX25633.1.
- H2O + H+ + L-2-Lysophosphatidylethanolamine => Glycerophosphoethanolamine + ocdca in the cytosol. Lysophospholipase L1 (2-acylglycerophosphoethanolamine, n-C18:0) (periplasm) (EC 3.1.1.5), encoded by QYX27134.1 or QYX27676.1.
- UDP-glucose + 1,2-Diisohexadecanoyl-sn-glycerol <=> UDP + Monoglucosyl-1,2 diisohexadecanoylglycerol in the cytosol. isohexadecanoyl-UDP-glucosyltransferase (monoglucosyl), encoded by QYX28289.1.
- Monoglucosyl-1,2 diisohexadecanoylglycerol + UDP-glucose <=> Diglucosyl-1,2 diisohexadecanoylglycerol + UDP in the cytosol. isohexadecanoyl-UDP-glucosyltransferase (diglucosyl), encoded by QYX28289.1.
- UDP-glucose + 1,2-Diacyl-sn-glycerol dihexadecanoyl <=> UDP + Monoglucosyl-1,2 dipalmitoylglycerol in the cytosol. palmitoyl-UDP-glucosyltransferase (monoglucosyl), encoded by QYX28289.1.
- Monoglucosyl-1,2 dipalmitoylglycerol + UDP-glucose <=> Diglucosyl-1,2 dipalmitoylglycerol + UDP in the cytosol. palmitoyl-UDP-glucosyltransferase (diglucosyl), encoded by QYX28289.1.
- fa3 + ATP + CoA => fa3coa + PPi + AMP in the cytosol. FACOAL150(ISO) (EC 6.2.1.3), encoded by QYX25970.1 or QYX27361.1 or QYX25633.1.
- NAD + Dihydrolipoamide <=> Lipoamide + NADH + H+ in the cytosol. Dihydrolipoamide:NAD+ oxidoreductase (EC 1.8.1.4), encoded by QYX28020.1 or QYX25658.1 or QYX28084.1 or QYX28898.1 or QYX25663.1.
- 2-tetradec-7-enoyl-sn-glycerol 3-phosphate + H2O => 2 H+ + Glycerol-3-phosphate + tetradecenoate in the cytosol. Lysophospholipase L2 (2-acylglycerophosphotidate, n-C14:1) (EC 3.1.1.5), encoded by QYX27134.1 or QYX27676.1.
- three disacharide linked murein units (tetrapeptide crosslinked tetrapeptide (A2pm->D-ala) & tetrapeptide corsslinked tetrapeptide (A2pm->D-ala)) (middle of chain) + H2O <=> three disacharide linked murein units (tetrapeptide crosslinked tetrapeptide (A2pm->D-ala), one uncrosslinked tetrapaptide) (middle of chain) in the cytosol. murein D,D-endopeptidase (murein4px4px4p) (periplasm), encoded by QYX25538.1 or QYX25534.1 or QYX28550.1 or QYX28960.1 or QYX27884.1.
- 1,2-Diacyl-sn-glycerol didodecanoyl + ATP => ADP + 1,2-didodecanoyl-sn-glycerol 3-phosphate in the cytosol. diacylglycerol kinase (n-C12:0) (EC 2.7.1.107), encoded by QYX28134.1.
- 1,2-didodecanoyl-sn-glycerol 3-phosphate + CTP => CDP-1,2-didodecanoylglycerol + PPi + H+ in the cytosol. CDP-diacylglycerol synthetase (n-C12:0) (EC 2.7.7.41), encoded by QYX28569.1.
- ATP + NH3 + Undecaprenyl-diphospho-N-acetylmuramoyl--N-acetylglucosamine-L-ala-D-glu-meso-2-6-diaminopimeloyl-D-ala-D-ala => Undecaprenyl-diphospho-N-acetylmuramoyl-(N-acetylglucosamine)-L-alanyl-D-glutaminyl-meso-2,6-diaminopimeloyl-D-alanyl-D-alanine + ADP + Phosphate + H+ in the cytosol. Undecaprenyl-diphospho-N-acetylmuramoyl-(N-acetylglucosamine)- (EC 6.3.1.2), encoded by QYX27779.1.
- UDP-glucose + 1,2-Diisopentadecanoyl-sn-glycerol <=> UDP + Monoglucosyl-1,2 diisopentadecanoylglycerol in the cytosol. isopentadecanoyl-UDP-glucosyltransferase (monoglucosyl), encoded by QYX28289.1.
- Monoglucosyl-1,2 diisopentadecanoylglycerol + UDP-glucose <=> Diglucosyl-1,2 diisopentadecanoylglycerol + UDP in the cytosol. isopentadecanoyl-UDP-glucosyltransferase (diglucosyl), encoded by QYX28289.1.
- Phosphate + Maltohexaose <=> Glucose-1-phosphate + Maltopentaose in the cytosol. Maltodextrin phosphorylase (maltohexaose), encoded by QYX27044.1 or QYX28643.1.
- Maltopentaose + Phosphate <=> Glucose-1-phosphate + Maltotetraose in the cytosol. Maltodextrin phosphorylase (maltopentaose), encoded by QYX27044.1 or QYX28643.1.
- Phosphate + Glycogen <=> Glucose-1-phosphate + glycogen(n-1) in the cytosol. 1,4-alpha-glucan-branching enzyme, encoded by QYX27044.1 or QYX28643.1.
- glycogen(n-1) + ADPglucose <=> Glycogen + ADP in the cytosol. glycogen synthase (ADPGlc) (EC 2.4.1.21), encoded by QYX25454.1.
- (R)-3-hydroxy-cis-myristol-7-eoyl-[acyl-carrier protein] <=> trans-3-cis-7-myristoleoyl-[acyl-carrier protein] + H2O in the cytosol. 3-hydroxyacyl-[acyl-carrier-protein] dehydratase (n-C14:1) (EC 4.2.1.61), encoded by QYX26560.1.
- 1,2-Diacyl-sn-glycerol ditetradecanoyl + UDP-glucose <=> UDP + Monoglucosyl-1,2 dimyristoylglycerol in the cytosol. myristoyl-UDP-glucosyltransferase (monoglucosyl), encoded by QYX28289.1.
- Monoglucosyl-1,2 dimyristoylglycerol + UDP-glucose <=> Diglucosyl-1,2 dimyristoylglycerol + UDP in the cytosol. myristoyl-UDP-glucosyltransferase (diglucosyl), encoded by QYX28289.1.
- H2O + NAD + AIR <=> NADH + 2 Formate + 4 H+ + 4-Amino-5-phosphomethyl-2-methylpyrimidine in the cytosol. 4-amino-2-methyl-5-phosphomethylpyrimidine synthetase, encoded by QYX27514.1.
- ATP + 1,2-Diisotetradecanoyl-sn-glycerol <=> ADP + 1,2-diisotetradecanoyl-sn-glycerol 3-phosphate in the cytosol. isotetradecanoyl-Diacylglycerol kinase (EC 2.7.1.107), encoded by QYX28134.1.
- 1,2-diisotetradecanoyl-sn-glycerol 3-phosphate + CTP => PPi + H+ + CDP-1,2-diisotetradecanoylglycerol in the cytosol. isotetradecanoyl-phosphatidate cytidylyltransferase (EC 2.7.7.41), encoded by QYX28569.1.
- ATP + PPi + H+ <=> ADP + Triphosphate in the cytosol. polyphosphate kinase (EC 2.7.4.1), encoded by QYX25581.1.
- AMP + Triphosphate <=> ADP + PPi in the cytosol. adenylate kinase (Inorganic triphosphate), encoded by QYX26464.1.
- Reduced-Flavoproteins + 2 Cbi(II) + 2 ATP <=> Oxidized-Flavoproteins + 3 H+ + 2 Triphosphate + 2 Adenosyl cobinamide in the cytosol. rxn42230_c0 (EC 2.5.1.17), encoded by QYX26507.1.
- ATP + 1,2-Diacyl-sn-glycerol ditetradecanoyl => ADP + 1,2-ditetradecanoyl-sn-glycerol 3-phosphate in the cytosol. diacylglycerol kinase (n-C14:0) (EC 2.7.1.107), encoded by QYX28134.1.
- 2-Oxobutyrate + 2-Hydroxyethyl-ThPP <=> TPP + 2-Aceto-2-hydroxybutanoate in the cytosol. (S)-2-Aceto-2-hydroxybutanoate pyruvate-lyase (carboxylating) (EC 2.2.1.6), encoded by (QYX25780.1 or QYX25506.1) and (QYX28660.1 or QYX25781.1).
- 1,2-Diacyl-sn-glycerol dihexadec-9-enoyl + ATP => ADP + 1,2-dihexadec-9-enoyl-sn-glycerol 3-phosphate in the cytosol. diacylglycerol kinase (n-C16:1) (EC 2.7.1.107), encoded by QYX28134.1.
- 1,2-dihexadec-9-enoyl-sn-glycerol 3-phosphate + CTP => PPi + H+ + CDP-1,2-dihexadec-9-enoylglycerol in the cytosol. CDP-diacylglycerol synthetase (n-C16:1) (EC 2.7.7.41), encoded by QYX28569.1.
- 5-Hydroxyisourate + H2O => CO2 + H+ + (R)-Allantoin in the cytosol. rxn04132, no gene assigned.
- H2O + 5-Hydroxyisourate => CO2 + H+ + Allantoin in the cytosol. rxn04133, no gene assigned.
- Allantoin + H2O <=> Allantoate in the cytosol. Allantoin amidohydrolase (EC 3.5.2.5), encoded by QYX26803.1 or QYX28236.1 or QYX28238.1.
- NH3 + Glyoxalate => H2O + Iminoglycine in the cytosol. RXN-13329, no gene assigned.
- Succinylbenzoyl-CoA => CoA + 1-4-Dihydroxy-2-naphthoate in the cytosol. O-Succinylbenzoyl-CoA 1,4-dihydroxy-2-naphthoate-lyase (EC 4.1.3.36), no gene assigned.
- H2O + 30 UDP-glucose + 30 UDP-N-acetyl-D-galactosamine => 30 UDP + 30 H+ + 30 UMP + tcam in the cytosol. TECA4S, no gene assigned.
- H2O + Adenosine 3-5-bisphosphate => Phosphate + AMP in the cytosol. Adenosine 3',5'-bisphosphate 3'-phosphohydrolase (EC 3.1.3.7), no gene assigned.
- 45 CDPglycerol + N-Acetyl-beta-D-mannosaminyl-1,4-N-acetyl-D- glucosaminyldiphosphoundecaprenol => 45 CMP + 45 H+ + Prenol-45n teichoic acid in the cytosol. CDP-glycerol:poly(glycerophosphate) glycerophosphotransferase (EC 2.7.8.12), no gene assigned.
- 45 UDP-glucose + Prenol-45n teichoic acid => 45 UDP + Prenol-45n teichoic acid-glucose substituted in the cytosol. Poly(glycerol-phosphate) alpha-glucosyltransferase (EC 2.4.1.52), no gene assigned.
- NADPH + H+ + 3-oxotetradecanoyl-acp => 3-hydroxytetradecanoyl-acp + NADP in the cytosol. 3-oxoacyl-[acyl-carrier-protein] reductase, no gene assigned.
- 3-hydroxytetradecanoyl-acp => H2O + (2E)-Tetradecenoyl-[acp] in the cytosol. 3-hydroxyacyl-[acyl-carrier-protein] dehydrase, no gene assigned.
- H2O + (2R)-2-azaniumyl-4-{[(2R)-2-azaniumyl-2-carboxylatoethyl]sulfanyl}butanoate => L-Cysteine + L-Homoserine in the cytosol. CYSTATHIONASE-RXN, no gene assigned.
- H2O + AIR => 2 Formate + 4 H+ + 4-Amino-5-phosphomethyl-2-methylpyrimidine in the cytosol. 4-amino-2-methyl-5-phosphomethylpyrimidine synthetase, no gene assigned.
- H2CO3 + Holo-[carboxylase] + ATP => Carboxybiotin-carboxyl-carrier protein + ADP + Phosphate + H+ in the cytosol. biotin-carboxyl-carrier-protein:carbon-dioxide ligase (ADP-forming) (EC 6.3.4.14), encoded by (QYX27108.1 or QYX28935.1) and QYX26831.1 and (QYX27109.1 or QYX26559.1).
- Acetyl-CoA + Carboxybiotin-carboxyl-carrier protein => Malonyl-CoA + Holo-[carboxylase] in the cytosol. Acetyl-CoA:carbon-dioxide ligase (ADP-forming) (EC 6.4.1.2), encoded by QYX25573.1 and (QYX26558.1 or QYX25573.1).